A KEGG organism pathway
Organism: Pseudomonas brassicacearum DF41 (Prokaryotes > Bacteria > other Gammaproteobacteria > Pseudomonas)
Projected from a reference pathway through KEGG orthologs, so not all of it need apply to this organism.

[Reaction sequence 1]
(1) Cob(II)yrinate a,c diamide => Adenosyl cobyrinate a,c diamide. 2 ATP + 2 Cob(II)yrinate a,c diamide + [Reduced NADPH---hemoprotein reductase] <=> 2 Triphosphate + 2 Adenosyl cobyrinate a,c diamide + [Oxidized NADPH---hemoprotein reductase] (R12184, EC 2.5.1.17). Catalysed by cob(I)alamin adenosyltransferase: CD58_23595; cob(I)alamin adenosyltransferase: CD58_22425.
(2) Adenosyl cobyrinate a,c diamide => Adenosyl cobyrinate hexaamide. Adenosyl cobyrinate a,c diamide + 4 L-Glutamine + 4 ATP + 4 H2O <=> Adenosyl cobyrinate hexaamide + 4 L-Glutamate + 4 Orthophosphate + 4 ADP (R05225, EC 6.3.5.10). Catalysed by adenosylcobyric acid synthase: CD58_22400.
(3) Adenosyl cobyrinate hexaamide => Adenosyl cobinamide. ATP + Adenosyl cobyrinate hexaamide + (R)-1-Aminopropan-2-ol <=> ADP + Orthophosphate + Adenosyl cobinamide (R07302, EC 6.3.1.10). Catalysed by cobalamin biosynthesis protein CobC: CD58_22405; adenosylcobinamide-phosphate synthase: CD58_22410.
(4) Adenosyl cobinamide => Adenosyl cobinamide phosphate. Adenosyl cobinamide + ATP <=> Adenosyl cobinamide phosphate + ADP (R05221, EC 2.7.1.156). Catalysed by adenosylcobinamide kinase / adenosylcobinamide-phosphate guanylyltransferase: CD58_22395. Alternatively: Adenosyl cobinamide + GTP <=> Adenosyl cobinamide phosphate + GDP (R06558, EC 2.7.1.156). Catalysed by adenosylcobinamide kinase / adenosylcobinamide-phosphate guanylyltransferase: CD58_22395.
* Alternative to steps 3-4: Adenosyl cobyrinate hexaamide => Adenosyl cobinamide phosphate. Adenosyl cobyrinate hexaamide + D-1-Aminopropan-2-ol O-phosphate + ATP <=> Adenosyl cobinamide phosphate + ADP + Orthophosphate (R06529, EC 6.3.1.10). Catalysed by cobalamin biosynthesis protein CobC: CD58_22405; adenosylcobinamide-phosphate synthase: CD58_22410.
(5) Adenosyl cobinamide phosphate => Adenosine-GDP-cobinamide. Adenosyl cobinamide phosphate + GTP <=> Adenosine-GDP-cobinamide + Diphosphate (R05222, EC 2.7.7.62). Catalysed by adenosylcobinamide kinase / adenosylcobinamide-phosphate guanylyltransferase: CD58_22395.
(6) New starting compound: Dimethylbenzimidazole => N1-(5-Phospho-alpha-D-ribosyl)-5,6-dimethylbenzimidazole. Nicotinate D-ribonucleotide + Dimethylbenzimidazole <=> Nicotinate + N1-(5-Phospho-alpha-D-ribosyl)-5,6-dimethylbenzimidazole + H+ (R04148, EC 2.4.2.21). Catalysed by nicotinate-nucleotide--dimethylbenzimidazole phosphoribosyltransferase: CD58_22390.
(7) N1-(5-Phospho-alpha-D-ribosyl)-5,6-dimethylbenzimidazole => alpha-Ribazole. N1-(5-Phospho-alpha-D-ribosyl)-5,6-dimethylbenzimidazole + H2O <=> alpha-Ribazole + Orthophosphate (R04594, EC 3.1.3.73). Catalysed by alpha-ribazole phosphatase: CD58_22385.
(8) Adenosine-GDP-cobinamide + alpha-Ribazole => Cobamide coenzyme. Cobamide coenzyme + GMP <=> Adenosine-GDP-cobinamide + alpha-Ribazole (R05223, EC 2.7.8.26). Catalysed by adenosylcobinamide-GDP ribazoletransferase: CD58_22380.

[Reaction sequence 2 (genes listed for only part of it)]
(1) Uroporphyrinogen III => Precorrin 2. 2 S-Adenosyl-L-methionine + Uroporphyrinogen III <=> 2 S-Adenosyl-L-homocysteine + Precorrin 2 (R03194, EC 2.1.1.107). Catalysed by uroporphyrin-III C-methyltransferase / precorrin-2 dehydrogenase / sirohydrochlorin ferrochelatase: CD58_11235; uroporphyrin-III C-methyltransferase: CD58_09335, CD58_12990.
(2) Precorrin 2 => Sirohydrochlorin. Precorrin 2 + NAD+ <=> Sirohydrochlorin + NADH + H+ (R03947, EC 1.3.1.76). Catalysed by uroporphyrin-III C-methyltransferase / precorrin-2 dehydrogenase / sirohydrochlorin ferrochelatase: CD58_11235.
(3) Sirohydrochlorin => Cobalt-sirohydrochlorin. Reaction R05807. No gene is listed for this step.
(4) Cobalt-sirohydrochlorin => Cobalt-factor III. Cobalt-sirohydrochlorin + S-Adenosyl-L-methionine <=> Cobalt-factor III + S-Adenosyl-L-homocysteine (R05808, EC 2.1.1.151). Catalysed by precorrin-2/cobalt-factor-2 C20-methyltransferase: CD58_03210.
(5) Cobalt-factor III => Cobalt-precorrin 4. S-Adenosyl-L-methionine + Cobalt-factor III + Reduced acceptor <=> S-Adenosyl-L-homocysteine + Cobalt-precorrin 4 + Acceptor (R11580, EC 2.1.1.272). Catalysed by cobalt-precorrin 5A hydrolase / cobalt-factor III methyltransferase / precorrin-3B C17-methyltransferase: CD58_03215.
(6) Cobalt-precorrin 4 => Cobalt-precorrin 5A. Cobalt-precorrin 4 + S-Adenosyl-L-methionine <=> Cobalt-precorrin 5A + S-Adenosyl-L-homocysteine (R05810, EC 2.1.1.271). Catalysed by precorrin-4/cobalt-precorrin-4 C11-methyltransferase: CD58_19620.
(7) Cobalt-precorrin 5A => Cobalt-precorrin 5B. Cobalt-precorrin 5A + H2O <=> Cobalt-precorrin 5B + Acetaldehyde (R07772, EC 3.7.1.12). Catalysed by cobalt-precorrin 5A hydrolase: CD58_19615; cobalt-precorrin 5A hydrolase / cobalt-factor III methyltransferase / precorrin-3B C17-methyltransferase: CD58_03215.
(8) Cobalt-precorrin 5B => Cobalt-precorrin 6. Cobalt-precorrin 5B + S-Adenosyl-L-methionine <=> Cobalt-precorrin 6 + S-Adenosyl-L-homocysteine (R07773, EC 2.1.1.195). Catalysed by cobalt-precorrin-5B (C1)-methyltransferase: CD58_03190.
(9) Cobalt-precorrin 6 => Cobalt-dihydro-precorrin 6. Cobalt-precorrin 6 + NADH + H+ <=> Cobalt-dihydro-precorrin 6 + NAD+ (R05812, EC 1.3.1.106). Catalysed by precorrin-6A/cobalt-precorrin-6A reductase: CD58_03185.
(10) Cobalt-dihydro-precorrin 6 => Cobalt-precorrin 7. Cobalt-dihydro-precorrin 6 + S-Adenosyl-L-methionine <=> Cobalt-precorrin 7 + S-Adenosyl-L-homocysteine + CO2 (R07774, EC 2.1.1.196). Catalysed by precorrin-6B C5,15-methyltransferase / cobalt-precorrin-6B C5,C15-methyltransferase: CD58_03195.
(11) Cobalt-precorrin 7 => Cobalt-precorrin 8. Cobalt-precorrin 7 + S-Adenosyl-L-methionine <=> Cobalt-precorrin 8 + S-Adenosyl-L-homocysteine (R07775, EC 2.1.1.289). Catalysed by precorrin-6B C5,15-methyltransferase / cobalt-precorrin-6B C5,C15-methyltransferase: CD58_03195.
(12) Cobalt-precorrin 8 <=> Cobyrinate (R05814, EC 5.4.99.60). Catalysed by precorrin-8X/cobalt-precorrin-8 methylmutase: CD58_03205.
(13) Cobyrinate => Cob(II)yrinate a,c diamide. Cobyrinate + 2 L-Glutamine + 2 ATP + 2 H2O <=> Cob(II)yrinate a,c diamide + 2 L-Glutamate + 2 ADP + 2 Orthophosphate (R05815, EC 6.3.5.11). Catalysed by cobyrinic acid a,c-diamide synthase: CD58_22420.

[Reaction sequence 3 (genes listed for only part of it)]
(1) L-Glutamate => L-Glutamyl-tRNA(Glu). tRNA(Glu) + L-Glutamate + ATP <=> L-Glutamyl-tRNA(Glu) + Diphosphate + AMP (R05578, EC 6.1.1.17). Catalysed by glutamyl-tRNA synthetase: CD58_10040.
(2) L-Glutamyl-tRNA(Glu) => (S)-4-Amino-5-oxopentanoate. L-Glutamyl-tRNA(Glu) + NADPH + H+ <=> (S)-4-Amino-5-oxopentanoate + tRNA(Glu) + NADP+ (R04109, EC 1.2.1.70). Catalysed by glutamyl-tRNA reductase: CD58_24830.
(3) (S)-4-Amino-5-oxopentanoate => 5-Aminolevulinate. 5-Aminolevulinate <=> (S)-4-Amino-5-oxopentanoate (R02272, EC 5.4.3.8). Catalysed by glutamate-1-semialdehyde 2,1-aminomutase: CD58_18745, CD58_25865.
(4) 5-Aminolevulinate => Porphobilinogen. 2 5-Aminolevulinate <=> Porphobilinogen + 2 H2O (R00036, EC 4.2.1.24). Catalysed by porphobilinogen synthase: CD58_20030, CD58_28505.
(5) Porphobilinogen => Hydroxymethylbilane. 4 Porphobilinogen + H2O <=> Hydroxymethylbilane + 4 Ammonia (R00084, EC 2.5.1.61). Catalysed by hydroxymethylbilane synthase: CD58_28610.
(6) Hydroxymethylbilane => Uroporphyrinogen III. Reaction R03165. No gene is listed for this step.
(7) Uroporphyrinogen III => Coproporphyrinogen III. Uroporphyrinogen III <=> Coproporphyrinogen III + 4 CO2 (R03197, EC 4.1.1.37). Catalysed by uroporphyrinogen decarboxylase: hemE (CD58_02145).
(8) Coproporphyrinogen III => Protoporphyrinogen IX. Coproporphyrinogen III + Oxygen <=> Protoporphyrinogen IX + 2 CO2 + 2 H2O (R03220, EC 1.3.3.3). Catalysed by coproporphyrinogen III oxidase: CD58_00355. Alternatively: Coproporphyrinogen III + 2 S-Adenosyl-L-methionine <=> Protoporphyrinogen IX + 2 CO2 + 2 L-Methionine + 2 5'-Deoxyadenosine (R06895, EC 1.3.98.3). Catalysed by oxygen-independent coproporphyrinogen III oxidase: CD58_09515, CD58_16230, CD58_16235.
(9) Protoporphyrinogen IX => Protoporphyrin. Protoporphyrinogen IX + 3 Acceptor <=> Protoporphyrin + 3 Reduced acceptor (R12605, EC 1.3.99.-). Catalysed by protoporphyrinogen IX oxidase: CD58_26830.
(10) Protoporphyrin => Heme. Protoporphyrin + Fe2+ <=> Heme + 2 H+ (R00310, EC 4.98.1.1). Catalysed by protoporphyrin/coproporphyrin ferrochelatase: CD58_24765.

[Reaction sequence 4 (genes listed for only part of it)]
(1) Uroporphyrinogen III => Precorrin 2. Reaction R03194 (CD58_11235, CD58_09335, CD58_12990), as in step 1 of reaction sequence 2.
(2) Precorrin 2 => Precorrin 3A. S-Adenosyl-L-methionine + Precorrin 2 <=> S-Adenosyl-L-homocysteine + Precorrin 3A + H+ (R03948, EC 2.1.1.130). Catalysed by precorrin-2/cobalt-factor-2 C20-methyltransferase: CD58_03210.
(3) Precorrin 3A => Precorrin 3B. Precorrin 3A + Oxygen + NADH + H+ <=> Precorrin 3B + NAD+ + H2O (R05217, EC 1.14.13.83). Catalysed by precorrin-3B synthase: CD58_03200.
(4) Precorrin 3B => Precorrin 4. S-Adenosyl-L-methionine + Precorrin 3B <=> S-Adenosyl-L-homocysteine + Precorrin 4 (R05180, EC 2.1.1.131). Catalysed by cobalt-precorrin 5A hydrolase / cobalt-factor III methyltransferase / precorrin-3B C17-methyltransferase: CD58_03215.
(5) Precorrin 4 => Precorrin 5. S-Adenosyl-L-methionine + Precorrin 4 <=> S-Adenosyl-L-homocysteine + Precorrin 5 (R05181, EC 2.1.1.133). Catalysed by precorrin-4/cobalt-precorrin-4 C11-methyltransferase: CD58_19620.
(6) Precorrin 5 => Precorrin 6X. Precorrin 6X + Acetate + S-Adenosyl-L-homocysteine <=> Precorrin 5 + S-Adenosyl-L-methionine + H2O (R05219, EC 2.1.1.152). Catalysed by precorrin-6A synthase: CD58_20130.
(7) Precorrin 6X => Precorrin 6Y. Precorrin 6Y + NADP+ <=> Precorrin 6X + NADPH + H+ (R05150, EC 1.3.1.54). Catalysed by precorrin-6A/cobalt-precorrin-6A reductase: CD58_03185.
(8) Precorrin 6Y => Precorrin 8X. 2 S-Adenosyl-L-methionine + Precorrin 6Y <=> 2 S-Adenosyl-L-homocysteine + Precorrin 8X + CO2 (R05149, EC 2.1.1.132). Catalysed by precorrin-6B C5,15-methyltransferase / cobalt-precorrin-6B C5,C15-methyltransferase: CD58_03195.
(9) Precorrin 8X <=> Hydrogenobyrinate (R05177, EC 5.4.99.61). Catalysed by precorrin-8X/cobalt-precorrin-8 methylmutase: CD58_03205.
(10) Hydrogenobyrinate => Hydrogenobyrinate a,c diamide. Hydrogenobyrinate + 2 L-Glutamine + 2 ATP + 2 H2O <=> Hydrogenobyrinate a,c diamide + 2 Orthophosphate + 2 L-Glutamate + 2 ADP (R05224, EC 6.3.5.9). Catalysed by cobyrinic acid a,c-diamide synthase: CD58_22420.
(11) Hydrogenobyrinate a,c diamide => Cob(II)yrinate a,c diamide. Reaction R05227. No gene is listed for this step.

[Further reactions]
* Coproporphyrin III => Fe-coproporphyrin III. Fe-coproporphyrin III + 2 H+ <=> Coproporphyrin III + Fe2+ (R11329, EC 4.99.1.9). Catalysed by protoporphyrin/coproporphyrin ferrochelatase: CD58_24765.
* Sirohydrochlorin => Siroheme. Siroheme + 2 H+ <=> Fe2+ + Sirohydrochlorin (R02864, EC 4.99.1.4). Catalysed by uroporphyrin-III C-methyltransferase / precorrin-2 dehydrogenase / sirohydrochlorin ferrochelatase: CD58_11235.
* Siroheme => 12,18-Didecarboxysiroheme. Siroheme <=> 12,18-Didecarboxysiroheme + 2 CO2 (R12000, EC 4.1.1.111). Catalysed by siroheme decarboxylase: CD58_13000, CD58_13005, CD58_13010, CD58_13015.
* Cob(I)yrinate a,c diamide => Adenosyl cobyrinate a,c diamide. Cob(I)yrinate a,c diamide + ATP <=> Adenosyl cobyrinate a,c diamide + Triphosphate (R05220, EC 2.5.1.17). Catalysed by cob(I)alamin adenosyltransferase: CD58_23595; cob(I)alamin adenosyltransferase: CD58_22425.
* Uroporphyrinogen I => Coproporphyrinogen I. Uroporphyrinogen I <=> Coproporphyrinogen I + 4 CO2 (R04972, EC 4.1.1.37). Catalysed by uroporphyrinogen decarboxylase: hemE.
* Protoporphyrin => Magnesium protoporphyrin. ATP + Protoporphyrin + Magnesium cation + H2O <=> ADP + Orthophosphate + Magnesium protoporphyrin + 2 H+ (R03877, EC 6.6.1.1). Catalysed by magnesium chelatase subunit I: CD58_19585.
* Fe2+ => Fe3+. Oxygen + 4 Fe2+ + 4 H+ <=> 4 Fe3+ + 2 H2O (R00078, EC 1.16.3.1). Catalysed by bacterioferritin: CD58_03065, CD58_23245, CD58_26530.
* Heme => Heme O. Heme + H2O + trans,trans-Farnesyl diphosphate <=> Heme O + Diphosphate (R07411, EC 2.5.1.141). Catalysed by heme o synthase: CD58_00490, CD58_05005.
* Heme O => Heme A. Heme O + H2O + 2 Acceptor <=> Heme A + 2 Reduced acceptor (R07412, EC 1.17.99.9). Catalysed by heme a synthase: CD58_00495.
* Heme => Biliverdin-IX-delta + Fe2+. Heme + 3 Reduced acceptor + 3 Oxygen <=> Biliverdin-IX-delta + CO + Fe2+ + 3 Acceptor + 3 H2O (R11816, EC 1.14.99.58). Catalysed by heme oxygenase (biliverdin-IX-beta and delta-forming): CD58_23140.
* Heme => Biliverdin-IX-beta + Fe2+. Heme + 3 Reduced acceptor + 3 Oxygen <=> Biliverdin-IX-beta + CO + Fe2+ + 3 Acceptor + 3 H2O (R11817, EC 1.14.99.58). Catalysed by heme oxygenase (biliverdin-IX-beta and delta-forming): CD58_23140.
* Dihydro-heme d1 => Heme d1. Dihydro-heme d1 + Acceptor <=> Heme d1 + Reduced acceptor (R12698). Catalysed by dihydro-heme d1 dehydrogenase: CD58_12985.
* Cob(I)alamin => Cobamide coenzyme. ATP + Cob(I)alamin <=> Triphosphate + Cobamide coenzyme (R01492, EC 2.5.1.17). Catalysed by cob(I)alamin adenosyltransferase: CD58_23595; cob(I)alamin adenosyltransferase: CD58_22425.
* Cobinamide => Adenosyl cobinamide. ATP + Cobinamide <=> Triphosphate + Adenosyl cobinamide (R07268, EC 2.5.1.17). Catalysed by cob(I)alamin adenosyltransferase: CD58_23595; cob(I)alamin adenosyltransferase: CD58_22425.

This pathway is Porphyrin metabolism - Pseudomonas brassicacearum DF41.
KEGG pathway pbc00860
Class: Metabolism > Metabolism of cofactors and vitamins

[Modules complete in this genome]
* Cobalamin biosynthesis, cobyrinate a,c-diamide => cobalamin (M00122)
